Model Exported from COBRA Toolbox (danielriosgarza/hungerGamesModel): Glycine, Serine, and Threonine Metabolism
Organism: Bacteroides thetaiotaomicron VPI-5482
17 reactions and 18 genes.

reaction | equation | compartment | EC | gene rule | PMID
CHOLSH: Choline sulfate sulfohydrolase | H2O + Choline sulfate → proton + Choline + Sulfate | cytoplasm | 3.1.6.6 | BT_1918 or BT_3349 | -
GLYD: glycerate dehydrogenase | proton + Nicotinamide adenine dinucleotide - reduced + Hydroxypyruvate ⇌ Nicotinamide adenine dinucleotide + (R)-Glycerate | cytoplasm | 1.1.1.29 | BT_1207 | -
GLYCK: glycerate kinase | ATP(4-) + (R)-Glycerate → proton + ADP + 3-Phospho-D-glycerate | cytoplasm | 2.7.1.31 | BT_1437 | -
PGCDr: 3-Phospho-D-glycerateNAD+ 2-oxidoreductase | Nicotinamide adenine dinucleotide + 3-Phospho-D-glycerate ⇌ proton + Nicotinamide adenine dinucleotide - reduced + 3-Phosphohydroxypyruvate | cytoplasm | 1.1.1.95 | BT_1152 or BT_1207 | -
PSERTr: 3-Phosphoserine2-oxoglutarate aminotransferase | 2-Oxoglutarate + O-Phospho-L-serine ⇌ L-Glutamate + 3-Phosphohydroxypyruvate | cytoplasm | 2.6.1.52 | BT_1153 | -
HSDxi2: homoserine dehydrogenase (NADH), irreversible | proton + Nicotinamide adenine dinucleotide - reduced + L-Aspartate 4-semialdehyde → Nicotinamide adenine dinucleotide + L-Homoserine | cytoplasm | 1.1.1.3 | BT_2403 | -
HSDyi2: homoserine dehydrogenase (NADPH), irreversible | proton + Nicotinamide adenine dinucleotide phosphate - reduced + L-Aspartate 4-semialdehyde → Nicotinamide adenine dinucleotide phosphate + L-Homoserine | cytoplasm | 1.1.1.3 | BT_2403 | -
PSP_L: phosphoserine phosphatase (L-serine) | H2O + O-Phospho-L-serine → hydrogenphosphate + L-Serine | cytoplasm | 3.1.3.3 | BT_0832 | -
GHMT2r: glycine hydroxymethyltransferase, reversible | 5,6,7,8-Tetrahydrofolate + L-Serine ⇌ H2O + Glycine + 5,10-Methylenetetrahydrofolate | cytoplasm | 2.1.2.1 | BT_0738 | -
GCCa: glycine-cleavage complex | proton + Glycine + Lipoylprotein → CO2 + S-Aminomethyldihydrolipoylprotein | cytoplasm | 1.4.4.2 | BT_1147 | -
GCCb: glycine cleavage complex | 5,6,7,8-Tetrahydrofolate + S-Aminomethyldihydrolipoylprotein → Ammonium + Dihydrolipolprotein + 5,10-Methylenetetrahydrofolate | cytoplasm | 2.1.2.10 | BT_2519 and BT_4584 | -
GCCc: glycine-cleavage complex | Nicotinamide adenine dinucleotide + Dihydrolipolprotein → proton + Nicotinamide adenine dinucleotide - reduced + Lipoylprotein | cytoplasm | 1.8.1.4 | BT_2519 or BT_3186 or (BT_1147 and BT_2519) | -
GLYAT: glycine C-acetyltransferase | Acetyl-CoA + Glycine ⇌ Coenzyme A + L-2-Amino-3-oxobutanoate | cytoplasm | 2.3.1.29 | BT_1371 | -
THRAr: Threonine Aldolase | L-Threonine ⇌ Acetaldehyde + Glycine | cytoplasm | 4.1.2.5 | BT_1815 | -
SERD_L: L-serine deaminase | L-Serine → pyruvate + Ammonium | cytoplasm | 4.3.1.17 | BT_4678 | -
THRS: threonine synthase | H2O + O-Phospho-L-homoserine → hydrogenphosphate + L-Threonine | cytoplasm | 4.2.3.1 | BT_2401 | -
THRD: L-threonine dehydrogenase | Nicotinamide adenine dinucleotide + L-Threonine → proton + Nicotinamide adenine dinucleotide - reduced + L-2-Amino-3-oxobutanoate | cytoplasm | 1.1.1.103 | BT_1370 | -